Pathway: Ribosome - Limosilactobacillus reuteri TD1
KEGG pathway lrr03010
Organism: Limosilactobacillus reuteri TD1 (Prokaryotes > Bacteria > Bacilli > Limosilactobacillus)
Genes are placed on KEGG's reference pathway by orthology. The organism may not use every step.
Class: Genetic Information Processing > Translation

Genes
- N134_00790: 16S ribosomal RNA [K01977]
- N134_01405: 16S ribosomal RNA [K01977]
- N134_02965: 16S ribosomal RNA [K01977]
- N134_03150: 16S ribosomal RNA [K01977]
- N134_05610: 16S ribosomal RNA [K01977]
- N134_07435: 16S ribosomal RNA [K01977]
- N134_00795: 23S ribosomal RNA [K01980]
- N134_01410: 23S ribosomal RNA [K01980]
- N134_02980: 23S ribosomal RNA [K01980]
- N134_03165: 23S ribosomal RNA [K01980]
- N134_05605: 23S ribosomal RNA [K01980]
- N134_07420: 23S ribosomal RNA [K01980]
- N134_00800: 5S ribosomal RNA [K01985]
- N134_01415: 5S ribosomal RNA [K01985]
- N134_02985: 5S ribosomal RNA [K01985]
- N134_03170: 5S ribosomal RNA [K01985]
- N134_05600: 5S ribosomal RNA [K01985]
- N134_07415: 5S ribosomal RNA [K01985]
- N134_04470: 30S ribosomal protein S1 [K02945]
- N134_04100: 30S ribosomal protein S2 [K02967]
- N134_08105: 30S ribosomal protein S3 [K02982]
- N134_02630: 30S ribosomal protein S4 [K02986]
- N134_08050: 30S ribosomal protein S5 [K02988]
- N134_00035: 30S ribosomal protein S6 [K02990]
- N134_08150: 30S ribosomal protein S7 [K02992]
- N134_08065: 30S ribosomal protein S8 [K02994]
- N134_07970: 30S ribosomal protein S9 [K02996]
- N134_08140: 30S ribosomal protein S10 [K02946]
- N134_08010: 30S ribosomal protein S11 [K02948]
- N134_08155: 30S ribosomal protein S12 [K02950]
- N134_08015: 30S ribosomal protein S13 [K02952]
- N134_06005: 30S ribosomal protein S14 [K02954]
- rpsN (N134_08070): 30S ribosomal protein S14 [K02954]
- N134_03555: 30S ribosomal protein S15 [K02956]
- rpsP (N134_06480): 30S ribosomal protein S16 [K02959]
- N134_08090: 30S ribosomal protein S17 [K02961]
- N134_00045: 30S ribosomal protein S18 [K02963]
- N134_08115: 30S ribosomal protein S19 [K02965]
- N134_03550: 30S ribosomal protein S20 [K02968]
- N134_04290: 30S ribosomal protein S21 [K02970]
- N134_01635: 50S ribosomal protein L1 [K02863]
- rplB (N134_08120): 50S ribosomal protein L2 [K02886]
- N134_08135: 50S ribosomal protein L3 [K02906]
- N134_08130: 50S ribosomal protein L4 [K02926]
- N134_08075: 50S ribosomal protein L5 [K02931]
- N134_08060: 50S ribosomal protein L6 [K02933]
- N134_00060: 50S ribosomal protein L9 [K02939]
- N134_01660: 50S ribosomal protein L10 [K02864]
- N134_01630: 50S ribosomal protein L11 [K02867]
- rplL (N134_01665): 50S ribosomal protein L7/L12 [K02935]
- N134_07975: 50S ribosomal protein L13 [K02871]
- N134_08085: 50S ribosomal protein L14 [K02874]
- N134_08040: 50S ribosomal protein L15 [K02876]
- N134_08100: 50S ribosomal protein L16 [K02878]
- N134_08000: 50S ribosomal protein L17 [K02879]
- N134_08055: 50S ribosomal protein L18 [K02881]
- rplS (N134_06455): 50S ribosomal protein L19 [K02884]
- N134_06935: 50S ribosomal protein L20 [K02887]
- N134_06675: 50S ribosomal protein L21 [K02888]
- N134_08110: 50S ribosomal protein L22 [K02890]
- N134_08125: 50S ribosomal protein L23 [K02892]
- N134_08080: 50S ribosomal protein L24 [K02895]
- N134_06665: 50S ribosomal protein L27 [K02899]
- N134_06540: 50S ribosomal protein L28 [K02902]
- N134_08095: 50S ribosomal protein L29 [K02904]
- N134_08045: 50S ribosomal protein L30 [K02907]
- rpmE2 (N134_01210): 50S ribosomal protein L31 [K02909]
- rpmF (N134_06885): 50S ribosomal protein L32 [K02911]
- N134_01615: 50S ribosomal protein L33 [K02913]
- N134_06785: 50S ribosomal protein L33 [K02913]
- N134_10305: 50S ribosomal protein L34 [K02914]
- N134_06940: 50S ribosomal protein L35 [K02916]
- N134_08020: 50S ribosomal protein L36 [K02919]
